Roseibacterium-elongatum (paromita98/RECONSTRUCTION-OF-GENOME-SCALE-METABOLIC-MODEL): glucosinolate biosynthesis from tyrosine
Organism: Roseicyclus elongatus
7 reactions and 2 genes.

1. L-Cysteine hydrogen-sulfide-lyase (deaminating; pyruvate-forming), EC 4.4.1.1, 4.2.1.15
   H2O + L-Cysteine => H+ + Pyruvate + NH3 + H2S  (cytosol)
   Genes: NZ_CP004372_1_2791937_2793049 or NZ_CP004372_1_3194951_3193794
   KEGG R00782; MetaNetX MNXR96994

2. L-Cystine L-Cysteine-lyase (deaminating), EC 4.4.1.1, 4.2.1.15
   H2O + L-Cystine <=> Pyruvate + NH3 + Thiocysteine  (cytosol)
   Genes: NZ_CP004372_1_2791937_2793049 or NZ_CP004372_1_3194951_3193794
   KEGG R02408; MetaNetX MNXR96943

3. Cystathionine L-homocysteine-lyase (deaminating), EC 4.4.1.13, 4.4.1.6, 4.4.1.8
   H2O + Cystathionine => Pyruvate + NH3 + Homocysteine  (cytosol)

4. Selenocystathionine L-homocysteine-lyase (deaminating), EC 4.4.1.13, 4.4.1.6, 4.4.1.8
   H2O + Selenocystathionine => Pyruvate + NH3 + Selenohomocysteine  (cytosol)
   KEGG R04941; MetaNetX MNXR104316

5. S-Alkyl-L-cysteine alkylthiol-lyase (deaminating), EC 4.4.1.13, 4.4.1.6, 4.4.1.8
   H2O + H+ + S-Alkyl-L-cysteine => Pyruvate + NH3 + Alkyl thiol  (cytosol)
   KEGG R02953; MetaNetX MNXR107849

6. RS-CH2-CH(NH3+)COO- thiol-lyase (deaminating), EC 4.4.1.13, 4.4.1.6, 4.4.1.8
   H2O + H+ + S-Aryl-L-cysteine => Pyruvate + NH3 + RSH  (cytosol)
   KEGG R03528; MetaNetX MNXR108231

7. L-cystathionine L-homocysteine-lyase (deaminating; pyruvate-forming), EC 4.4.1.13, 4.4.1.6, 4.4.1.8
   H2O + (2R)-2-azaniumyl-4-{[(2R)-2-azaniumyl-2-carboxylatoethyl]sulfanyl}butanoate => Pyruvate + NH3 + Homocysteine  (cytosol)

Genes: NZ_CP004372_1_2791937_2793049, NZ_CP004372_1_3194951_3193794